gapseq_com (YunliEricHsieh/IMIC): L-cysteine biosynthesis IX (Trichomonas vaginalis)
Organism: an organism or community that the file does not name
7 reactions and 15 genes.
The model file names no subsystems; reactions are grouped by the subsystem or pathway that their identifiers have in BiGG, VMH, KEGG or MetaCyc, so a group may be only a fragment of its pathway.

1. O3-acetyl-L-serine:hydrogen-sulfide 2-amino-2-carboxyethyltransferase (MNXR97007_c8)
   H2S-c0 + O-Acetyl-L-serine-c0 → Acetate-c0 + L-Cysteine-c0  (c 8)
   Genes: HLX50_02140 or HLX50_04245 or HLX50_08315

2. 3-Phospho-D-glycerate:NAD+ 2-oxidoreductase (MNXR102527_c8)
   3-Phosphoglycerate-c0 + NAD-c0 → H+-c0 + NADH-c0 + 3-Phosphonooxypyruvate-c0  (c 8)
   Genes: HLX50_04320

3. 3-Phospho-D-glycerate:NAD+ 2-oxidoreductase (MNXR102527_c8_r)
   H+-c0 + NADH-c0 + 3-Phosphonooxypyruvate-c0 → 3-Phosphoglycerate-c0 + NAD-c0  (c 8)
   Genes: HLX50_08620 or HLX50_09440

4. 3-Phosphoserine:2-oxoglutarate aminotransferase (MNXR162393_c8_r)
   3-Phosphonooxypyruvate-c0 + L-Glutamate-c0 → phosphoserine-c0 + 2-Oxoglutarate-c0  (c 8)
   Genes: HLX50_09400

5. 3-Phosphoserine:2-oxoglutarate aminotransferase (MNXR162393_c8)
   phosphoserine-c0 + 2-Oxoglutarate-c0 → 3-Phosphonooxypyruvate-c0 + L-Glutamate-c0  (c 8)
   Genes: HLX50_09775 or HLX50_11705 or HLX50_18945

6. O-Phospho-4-hydroxy-L-threonine:2-oxoglutarate aminotransferase (MNXR102169_c8_r)
   2-Oxo-3-hydroxy-4-phosphobutanoate-c0 + L-Glutamate-c0 → 2-Oxoglutarate-c0 + 4-(Phosphonooxy)-threonine-c0  (c 8)
   Genes: HLX50_05355 or HLX50_07855 or HLX50_09775 or HLX50_10420 or HLX50_18945 or HLX50_19225

7. O-Phospho-4-hydroxy-L-threonine:2-oxoglutarate aminotransferase (MNXR102169_c8)
   2-Oxoglutarate-c0 + 4-(Phosphonooxy)-threonine-c0 → 2-Oxo-3-hydroxy-4-phosphobutanoate-c0 + L-Glutamate-c0  (c 8)
   Genes: HLX50_22555

Genes: HLX50_02140, HLX50_04245, HLX50_08315, HLX50_04320, HLX50_09775, HLX50_11705, HLX50_18945, HLX50_22555, HLX50_08620, HLX50_09440, HLX50_09400, HLX50_05355, HLX50_07855, HLX50_10420, HLX50_19225